One subsystem of EMBL GEMs Bifidobacterium scardovii JCM 12489 DSM 13734, a genome-scale metabolic model of Bifidobacterium scardovii JCM 12489 DSM 13734: 23 reactions and 15 genes.
The model file names no subsystems; reactions are grouped by the subsystem or pathway that their identifiers have in BiGG, VMH, KEGG or MetaCyc, so a group may be only a fragment of its pathway.

- S-Adenosyl-L-homocysteine + H2O <-> Adenosine + L-Homocysteine in the cytosol. Adenosylhomocysteinase (EC 3.3.1.1), encoded by BBSC_RS02745 [WP_046725978_1].
- L-Homocysteine + L-Serine -> L-Cystathionine + H2O in the cytosol. Cystathionine beta synthase (EC 4.2.1.22), encoded by BBSC_RS03495 [WP_033519336_1].
- L-Cystathionine + H2O -> 2-Oxobutanoate + L-Cysteine + Ammonium in the cytosol. Cystathionine g lyase (EC 4.4.1.1), encoded by BBSC_RS04635 [WP_033519242_1].
- L-Cysteine + O Acetyl L homoserine -> Acetate + L-Cystathionine + H+ in the cytosol. Metb1 (EC 2.5.1.48), encoded by BBSC_RS04635 [WP_033519242_1].
- L-Cystathionine + H2O -> L-Homocysteine + Ammonium + Pyruvate in the cytosol. Cystathionine b-lyase (EC 4.4.1.8), encoded by BBSC_RS04400 [WP_033519058_1] or BBSC_RS04635 [WP_033519242_1] or BBSC_RS08115 [WP_033519668_1] or BBSC_RS04645 [WP_046726218_1].
- L-Homocysteine + S-Methyl-L-methionine -> H+ + 2 L-Methionine in the cytosol. Homocysteine Methyltransferase (EC 2.1.1.10), no gene assigned.
- ATP + H2O + L-Methionine -> S-Adenosyl-L-methionine + Phosphate + Diphosphate in the cytosol. Methionine adenosyltransferase (EC 2.5.1.6), encoded by metK [WP_033519231_1].
- Hydrogen peroxide + L-Methionine -> H2O + L-Methionine Sulfoxide in the cytosol. Methionine oxidation (spontaneous), spontaneous (no gene).
- L-Methionine Sulfoxide + Reduced thioredoxin -> H2O + L-Methionine + Oxidized thioredoxin in the cytosol. L-methionine-S-oxide reductase (EC 1.8.4.14), encoded by msrB [WP_081892983_1].
- Hydrogen peroxide + L-Methionine -> H2O + L-methionine-R-sulfoxide in the cytosol. Methionine oxidation 2 (spontaneous), spontaneous (no gene).
- L-methionine-R-sulfoxide + Reduced thioredoxin -> H2O + L-Methionine + Oxidized thioredoxin in the cytosol. L-methionine-R-sulfoxide reductase (EC 1.8.4.14), encoded by msrB [WP_081892983_1].
- 5-Methyltetrahydrofolate + L-Homocysteine -> H+ + L-Methionine + 5,6,7,8-Tetrahydrofolate in the cytosol. Methionine synthase (EC 2.1.1.13), encoded by metE [WP_033519002_1].
- 5-Methyltetrahydrofolate + L-Homocysteine -> L-Methionine + 5,6,7,8-Tetrahydrofolate in the cytosol. METS (EC 2.1.1.13), encoded by metE [WP_033519002_1].
- L-Cysteine + O-Succinyl-L-homoserine -> L-Cystathionine + H+ + Succinate in the cytosol. O-succinylhomoserine lyase (L-cysteine) (EC 2.5.1.48), encoded by BBSC_RS04635 [WP_033519242_1] or BBSC_RS08060 [WP_033519658_1].
- S-Adenosyl-L-homocysteine + H2O -> Adenine + S-Ribosyl-L-homocysteine in the cytosol. S-adenosylhomocysteine nucleosidase (EC 3.2.2.9), encoded by mtnN [WP_033516640_1] or BBSC_RS02730 [WP_046725967_1].
- S-Ribosyl-L-homocysteine -> 4,5-dihydroxy-2,3-pentanedione + L-Homocysteine in the cytosol. S-ribosylhomocysteine cleavage enzyme (EC 4.4.1.21), encoded by BBSC_RS03510 [WP_033519332_1].
- 4,5-dihydroxy-2,3-pentanedione -> (2R,4S)-2-methyl-2,4-dihydroxydihydrofuran-3-one in the cytosol. 4,5-dihydroxy-2,3-pentanedione cyclization (spontaneous), spontaneous (no gene).
- H2O + (2R,4S)-2-methyl-2,4-dihydroxydihydrofuran-3-one -> (2R,4S)-2-methyl-2,3,3,4-tetrahydroxytetrahydrofuran in the cytosol. (2R,4S)-2-methyl-2,3,3,4-tetrahydroxytetrahydrofuran synthesis (spontaneous), spontaneous (no gene).
- Acetyl-CoA + L-Homoserine <-> CoA + O Acetyl L homoserine in the cytosol. Homoserine O trans acetylase (EC 2.3.1.31), encoded by BBSC_RS01520 [WP_033517963_1] or BBSC_RS08060 [WP_033519658_1].
- Hydrogen sulfide + O Acetyl L homoserine -> Acetate + H+ + L-Homocysteine in the cytosol. O acetylhomoserine  thiol  lyase (EC 2.5.1.49), encoded by BBSC_RS06070 [WP_033517444_1] or BBSC_RS04635 [WP_033519242_1] or BBSC_RS08060 [WP_033519658_1] or BBSC_RS04645 [WP_046726218_1].
- L-Homoserine + Succinyl-CoA -> CoA + O-Succinyl-L-homoserine in the cytosol. Homoserine O-succinyltransferase (EC 2.3.1.46), encoded by BBSC_RS01520 [WP_033517963_1].
- Hydrogen sulfide + O-Succinyl-L-homoserine -> H+ + L-Homocysteine + Succinate in the cytosol. O-succinylhomoserine lyase (H2S) (EC 2.5.1.48), encoded by BBSC_RS04635 [WP_033519242_1] or BBSC_RS08060 [WP_033519658_1].
- H2O + O-Succinyl-L-homoserine -> 2-Oxobutanoate + H+ + Ammonium + Succinate in the cytosol. O succinylhomoserine lyase  elimination   reversible (EC 4.2.99.9), encoded by BBSC_RS04635 [WP_033519242_1].

Genes: BBSC_RS02745, mtnN, BBSC_RS02730, BBSC_RS06070, BBSC_RS04635, BBSC_RS08060, BBSC_RS04645, BBSC_RS04400, BBSC_RS08115, BBSC_RS03495, BBSC_RS01520, metK, metE, msrB, BBSC_RS03510

Subsystem: Methionine Metabolism